# Cardiolipin Biosynthesis CL(18:2(9Z,12Z)/16:0/14:0/22:5(7Z,10Z,13Z,16Z,19Z)) (SMP0216834)

Organism: Homo sapiens
Category: Metabolite Pathway / Metabolic

## Description
Cardiolipin (CL) is an important component of the inner mitochondrial membrane where it constitutes about 20% of the total lipid composition. It is essential for the optimal function of numerous enzymes that are involved in mitochondrial energy metabolism (Wikipedia). Cardiolipin biosynthesis occurs mainly in the mitochondria, but there also exists an alternative synthesis route for CDP-diacylglycerol that takes place in the endoplasmic reticulum. This second route may supplement this pathway. All membrane-localized enzymes are coloured dark green in the image. First, dihydroxyacetone phosphate (or glycerone phosphate) from glycolysis is used by the cytosolic enzyme glycerol-3-phosphate dehydrogenase [NAD(+)] to synthesize sn-glycerol 3-phosphate. Second, the mitochondrial outer membrane enzyme glycerol-3-phosphate acyltransferase esterifies an acyl-group to the sn-1 position of sn-glycerol 3-phosphate to form 1-acyl-sn-glycerol 3-phosphate (lysophosphatidic acid or LPA). Third, the enzyme 1-acyl-sn-glycerol-3-phosphate acyltransferase converts LPA into phosphatidic acid (PA or 1,2-diacyl-sn-glycerol 3-phosphate) by esterifying an acyl-group to the sn-2 position of the glycerol backbone. PA is then transferred to the inner mitochondrial membrane to continue cardiolipin synthesis. Fourth, magnesium-dependent phosphatidate cytidylyltransferase catalyzes the conversion of PA into CDP-diacylglycerol. Fifth, CDP-diacylglycerol--glycerol-3-phosphate 3-phosphatidyltransferase synthesizes phosphatidylglycerophosphate (PGP). Sixth, phosphatidylglycerophosphatase and protein-tyrosine phosphatase dephosphorylates PGP to form phosphatidylglycerol (PG). Last, cardiolipin synthase catalyzes the synthesis of cardiolipin by transferring a phosphatidyl group from a second CDP-diacylglycerol to PG. It requires a divalent metal cation cofactor.

## References
PMID 16678169, PMID 21173190, PMID 22409430, PMID 18238778, PMID 24549054, PMID 7772607, PMID 14702039, PMID 17974005